# 2-Oxocarboxylic acid metabolism - Geotalea daltonii
KEGG pathway geo01210
Organism: Geotalea daltonii (Prokaryotes > Bacteria > Thermodesulfobacteriota > Geotalea)
The steps and any description are KEGG's general ones. This genome's genes are matched to them by orthology.
Class: Pathway map

2-Oxocarboxylic acids, also called 2-oxo acids and alpha-keto acids, are the most elementary set of metabolites that includes pyruvate (2-oxopropanoate), 2-oxobutanoate, oxaloacetate (2-oxosuccinate) and 2-oxoglutarate. This diagram illustrates the architecture of chain extension and modification reaction modules for 2-oxocarboxylic acids. The chain extension module RM001 is a tricarboxylic pathway where acetyl-CoA derived carbon is used to extend the chain length by one. The chain modification modules RM002 (including RM032) and RM033, together with a reductive amination step (RC00006 or RC00036), generate basic and branched-chain amino acids, respectively. The modification module RM030 is used in the biosynthesis of glucosinolates, a class of plant secondary metabolites, for conversion to oxime followed by addition of thio-glucose moiety. Furthermore, the chain extension from 2-oxoadipate to 2-oxosuberate is followed by coenzyme B biosynthesis in methonogenic archaea.

Valine/isoleucine biosynthesis, pyruvate => valine / 2-oxobutanoate => isoleucine (module M00019, complete in this genome)
1. Pyruvate => (S)-2-Acetolactate. (S)-2-Acetolactate + CO2 <=> 2 Pyruvate (R00226, EC 2.2.1.6). Catalysed by acetolactate synthase I/II/III large subunit: ilvI (Geob_1509); acetolactate synthase I/III small subunit: ilvH (Geob_1508).
2. (S)-2-Acetolactate <=> 3-Hydroxy-3-methyl-2-oxobutanoic acid (R05071, EC 1.1.1.86). Catalysed by ketol-acid reductoisomerase: ilvC (Geob_1507).
3. 3-Hydroxy-3-methyl-2-oxobutanoic acid => (R)-2,3-Dihydroxy-3-methylbutanoate. (R)-2,3-Dihydroxy-3-methylbutanoate + NADP+ <=> 3-Hydroxy-3-methyl-2-oxobutanoic acid + NADPH + H+ (R04440, EC 1.1.1.86). Catalysed by ketol-acid reductoisomerase: ilvC.
Alternative to steps 2-3: (S)-2-Acetolactate => (R)-2,3-Dihydroxy-3-methylbutanoate. (R)-2,3-Dihydroxy-3-methylbutanoate + NADP+ <=> (S)-2-Acetolactate + NADPH + H+ (R04439, EC 1.1.1.86). Catalysed by ketol-acid reductoisomerase: ilvC.
4. (R)-2,3-Dihydroxy-3-methylbutanoate => 3-Methyl-2-oxobutanoic acid. (R)-2,3-Dihydroxy-3-methylbutanoate <=> 3-Methyl-2-oxobutanoic acid + H2O (R04441, EC 4.2.1.9). Catalysed by dihydroxy-acid dehydratase: ilvD (Geob_1510).
5. 3-Methyl-2-oxobutanoic acid <=> L-Valine. L-Valine + 2-Oxoglutarate <=> 3-Methyl-2-oxobutanoic acid + L-Glutamate (R01214, EC 2.6.1.42). Catalysed by branched-chain amino acid aminotransferase: ilvE (Geob_0794).
6. New starting compound: 2-Oxobutanoate => (S)-2-Aceto-2-hydroxybutanoate. Pyruvate + 2-Oxobutanoate <=> (S)-2-Aceto-2-hydroxybutanoate + CO2 (R08648, EC 2.2.1.6). Catalysed by acetolactate synthase I/II/III large subunit: ilvI; acetolactate synthase I/III small subunit: ilvH.
7. (S)-2-Aceto-2-hydroxybutanoate <=> (R)-3-Hydroxy-3-methyl-2-oxopentanoate (R05069, EC 1.1.1.86). Catalysed by ketol-acid reductoisomerase: ilvC.
8. (R)-3-Hydroxy-3-methyl-2-oxopentanoate => (R)-2,3-Dihydroxy-3-methylpentanoate. (R)-2,3-Dihydroxy-3-methylpentanoate + NADP+ <=> (R)-3-Hydroxy-3-methyl-2-oxopentanoate + NADPH + H+ (R05068, EC 1.1.1.86). Catalysed by ketol-acid reductoisomerase: ilvC.
9. (R)-2,3-Dihydroxy-3-methylpentanoate => (S)-3-Methyl-2-oxopentanoic acid. (R)-2,3-Dihydroxy-3-methylpentanoate <=> (S)-3-Methyl-2-oxopentanoic acid + H2O (R05070, EC 4.2.1.9). Catalysed by dihydroxy-acid dehydratase: ilvD.
10. (S)-3-Methyl-2-oxopentanoic acid <=> L-Isoleucine. L-Isoleucine + 2-Oxoglutarate <=> (S)-3-Methyl-2-oxopentanoic acid + L-Glutamate (R02199, EC 2.6.1.42). Catalysed by branched-chain amino acid aminotransferase: ilvE.

Citrate cycle, first carbon oxidation, oxaloacetate => 2-oxoglutarate (module M00010, complete in this genome)
1. Oxaloacetate + Acetyl-CoA => Citrate. Citrate + CoA <=> Acetyl-CoA + H2O + Oxaloacetate (R00351, EC 2.3.3.1). Catalysed by citrate synthase: Geob_0514, gltA (Geob_3549).
2. Citrate => Isocitrate. Citrate <=> cis-Aconitate + H2O (R01325, EC 4.2.1.3). Catalysed by aconitate hydratase: Geob_1951; aconitate hydratase 2 / 2-methylisocitrate dehydratase: acnB (Geob_2657). Then: Isocitrate <=> cis-Aconitate + H2O (R01900, EC 4.2.1.3). Catalysed by aconitate hydratase: Geob_1951; aconitate hydratase 2 / 2-methylisocitrate dehydratase: acnB. Alternatively: Citrate <=> Isocitrate (R01324, EC 4.2.1.3). Catalysed by aconitate hydratase: Geob_1951; aconitate hydratase 2 / 2-methylisocitrate dehydratase: acnB.
3. Isocitrate => 2-Oxoglutarate. Isocitrate + NADP+ <=> Oxalosuccinate + NADPH + H+ (R01899, EC 1.1.1.42). Catalysed by isocitrate dehydrogenase: icd (Geob_2663). Then: Oxalosuccinate <=> 2-Oxoglutarate + CO2 (R00268, EC 1.1.1.42). Catalysed by isocitrate dehydrogenase: icd. Alternatively: Isocitrate + NADP+ <=> 2-Oxoglutarate + CO2 + NADPH + H+ (R00267, EC 1.1.1.42). Catalysed by isocitrate dehydrogenase: icd.

Ornithine biosynthesis, glutamate => ornithine (module M00028, complete in this genome)
1. L-Glutamate => N-Acetyl-L-glutamate. Acetyl-CoA + L-Glutamate <=> CoA + N-Acetyl-L-glutamate (R00259, EC 2.3.1.1). Catalysed by amino-acid N-acetyltransferase: Geob_3459; glutamate N-acetyltransferase / amino-acid N-acetyltransferase: argJ (Geob_3086).
2. N-Acetyl-L-glutamate => N-Acetyl-L-glutamate 5-phosphate. ATP + N-Acetyl-L-glutamate <=> ADP + N-Acetyl-L-glutamate 5-phosphate (R02649, EC 2.7.2.8). Catalysed by acetylglutamate kinase: argB (Geob_1121).
3. N-Acetyl-L-glutamate 5-phosphate => N-Acetyl-L-glutamate 5-semialdehyde. N-Acetyl-L-glutamate 5-semialdehyde + Orthophosphate + NADP+ <=> N-Acetyl-L-glutamate 5-phosphate + NADPH + H+ (R03443, EC 1.2.1.38). Catalysed by N-acetyl-gamma-glutamyl-phosphate reductase: argC (Geob_3642).
4. N-Acetyl-L-glutamate 5-semialdehyde => N-Acetylornithine. N-Acetylornithine + 2-Oxoglutarate <=> N-Acetyl-L-glutamate 5-semialdehyde + L-Glutamate (R02283, EC 2.6.1.11). Catalysed by acetylornithine/N-succinyldiaminopimelate aminotransferase: argD (Geob_1122).
5. N-Acetylornithine => L-Ornithine. N-Acetylornithine + H2O <=> Acetate + L-Ornithine (R00669, EC 3.5.1.16). Catalysed by acetylornithine deacetylase: argE (Geob_3773). Alternatively: N-Acetylornithine + L-Glutamate <=> L-Ornithine + N-Acetyl-L-glutamate (R02282, EC 2.3.1.35). Catalysed by glutamate N-acetyltransferase / amino-acid N-acetyltransferase: argJ.

Leucine biosynthesis, 2-oxoisovalerate => 2-oxoisocaproate (module M00432, complete in this genome)
1. 3-Methyl-2-oxobutanoic acid + Acetyl-CoA => alpha-Isopropylmalate. alpha-Isopropylmalate + CoA <=> Acetyl-CoA + 3-Methyl-2-oxobutanoic acid + H2O (R01213, EC 2.3.3.13). Catalysed by 2-isopropylmalate synthase: leuA (Geob_1504), cimA (Geob_2938).
2. alpha-Isopropylmalate => (2R,3S)-3-Isopropylmalate. alpha-Isopropylmalate <=> 2-Isopropylmaleate + H2O (R03968, EC 4.2.1.33). Catalysed by 3-isopropylmalate/(R)-2-methylmalate dehydratase large subunit: leuC (Geob_1538); 3-isopropylmalate/(R)-2-methylmalate dehydratase small subunit: leuD (Geob_1539). Then: (2R,3S)-3-Isopropylmalate <=> 2-Isopropylmaleate + H2O (R04001, EC 4.2.1.33). Catalysed by 3-isopropylmalate/(R)-2-methylmalate dehydratase large subunit: leuC; 3-isopropylmalate/(R)-2-methylmalate dehydratase small subunit: leuD.
3. (2R,3S)-3-Isopropylmalate => 4-Methyl-2-oxopentanoate. (2R,3S)-3-Isopropylmalate + NAD+ <=> (2S)-2-Isopropyl-3-oxosuccinate + NADH + H+ (R04426, EC 1.1.1.85). Catalysed by 3-isopropylmalate dehydrogenase: leuB (Geob_3653). Then: 4-Methyl-2-oxopentanoate + CO2 <=> (2S)-2-Isopropyl-3-oxosuccinate (R01652). Non-enzymatic.

Pyruvate oxidation, pyruvate => acetyl-CoA (module M00307, complete in this genome)
1. Pyruvate + Thiamin diphosphate => 2-(alpha-Hydroxyethyl)thiamine diphosphate. Pyruvate + Thiamin diphosphate <=> 2-(alpha-Hydroxyethyl)thiamine diphosphate + CO2 (R00014, EC 1.2.4.1, 2.2.1.6). Catalysed by pyruvate dehydrogenase E1 component subunit alpha: pdhA (Geob_1952); pyruvate dehydrogenase E1 component subunit beta: pdhB (Geob_1953); acetolactate synthase I/II/III large subunit: ilvI; acetolactate synthase I/III small subunit: ilvH.
2. 2-(alpha-Hydroxyethyl)thiamine diphosphate + Enzyme N6-(lipoyl)lysine <=> [Dihydrolipoyllysine-residue acetyltransferase] S-acetyldihydrolipoyllysine + Thiamin diphosphate (R03270, EC 1.2.4.1). Catalysed by pyruvate dehydrogenase E1 component subunit alpha: pdhA; pyruvate dehydrogenase E1 component subunit beta: pdhB.
3. [Dihydrolipoyllysine-residue acetyltransferase] S-acetyldihydrolipoyllysine => Acetyl-CoA + Enzyme N6-(dihydrolipoyl)lysine. Acetyl-CoA + Enzyme N6-(dihydrolipoyl)lysine <=> CoA + [Dihydrolipoyllysine-residue acetyltransferase] S-acetyldihydrolipoyllysine (R02569, EC 2.3.1.12). Catalysed by pyruvate dehydrogenase E2 component (dihydrolipoyllysine-residue acetyltransferase): aceF (Geob_1954).
Alternative to steps 1-3: Pyruvate => Acetyl-CoA. Pyruvate + CoA + NAD+ <=> Acetyl-CoA + CO2 + NADH + H+ (R00209, EC 1.2.1.104). Catalysed by pyruvate dehydrogenase E1 component subunit alpha: pdhA; pyruvate dehydrogenase E1 component subunit beta: pdhB; dihydrolipoyl dehydrogenase: lpdA-1 (Geob_1950); pyruvate dehydrogenase E2 component (dihydrolipoyllysine-residue acetyltransferase): aceF. Alternatively: 2 Reduced ferredoxin + Acetyl-CoA + CO2 + 2 H+ <=> 2 Oxidized ferredoxin + Pyruvate + CoA (R01196, EC 1.2.7.1, 1.2.7.11). Catalysed by 2-oxoglutarate/2-oxoacid ferredoxin oxidoreductase subunit alpha: korA (Geob_2666), vorA (Geob_3005); 2-oxoglutarate/2-oxoacid ferredoxin oxidoreductase subunit beta: korB (Geob_2667), vorB (Geob_3004); pyruvate-ferredoxin/flavodoxin oxidoreductase: por (Geob_0375). Alternatively: Pyruvate + CoA + Oxidized flavodoxin <=> Acetyl-CoA + CO2 + Reduced flavodoxin (R10866, EC 1.2.8.1). Catalysed by pyruvate-ferredoxin/flavodoxin oxidoreductase: por.
4. Enzyme N6-(dihydrolipoyl)lysine => Enzyme N6-(lipoyl)lysine. Enzyme N6-(dihydrolipoyl)lysine + NAD+ <=> Enzyme N6-(lipoyl)lysine + NADH + H+ (R07618, EC 1.8.1.4). Catalysed by dihydrolipoyl dehydrogenase: lpdA-1.

Isoleucine biosynthesis, pyruvate => 2-oxobutanoate (module M00535, partly present)
1. Pyruvate => (R)-2-Methylmalate. Reaction R07399. No gene is listed for this step.
2. (R)-2-Methylmalate => 2-Methylmaleate. (R)-2-Methylmalate <=> 2-Methylmaleate + H2O (R03896, EC 4.2.1.35). Catalysed by 3-isopropylmalate/(R)-2-methylmalate dehydratase large subunit: leuC; 3-isopropylmalate/(R)-2-methylmalate dehydratase small subunit: leuD.
3. 2-Methylmaleate => D-erythro-3-Methylmalate. 2-Methylmaleate + H2O <=> D-erythro-3-Methylmalate (R03898, EC 4.2.1.35). Catalysed by 3-isopropylmalate/(R)-2-methylmalate dehydratase large subunit: leuC; 3-isopropylmalate/(R)-2-methylmalate dehydratase small subunit: leuD.
4. D-erythro-3-Methylmalate => 2-Oxobutanoate. 2-Oxobutanoate + CO2 + NADH + H+ <=> D-erythro-3-Methylmalate + NAD+ (R00994, EC 1.1.1.85). Catalysed by 3-isopropylmalate dehydrogenase: leuB.

Further reactions
L-Aspartate => 4-Phospho-L-aspartate. ATP + L-Aspartate <=> ADP + 4-Phospho-L-aspartate (R00480, EC 2.7.2.4). Catalysed by aspartate kinase: Geob_2939.
4-Phospho-L-aspartate => L-Aspartate 4-semialdehyde. L-Aspartate 4-semialdehyde + Orthophosphate + NADP+ <=> 4-Phospho-L-aspartate + NADPH + H+ (R02291, EC 1.2.1.11). Catalysed by aspartate-semialdehyde dehydrogenase: asd-1 (Geob_3651), asd-2 (Geob_3652).
2-Oxoglutarate <=> L-Glutamate. L-Alanine + 2-Oxoglutarate <=> Pyruvate + L-Glutamate (R00258, EC 2.6.1.2). Catalysed by alanine-synthesizing transaminase: Geob_0931.
Links 2-Oxoglutarate + L-Phenylalanine and L-Glutamate + Phenylpyruvate. L-Phenylalanine + 2-Oxoglutarate <=> Phenylpyruvate + L-Glutamate (R00694, EC 2.6.1.1). Catalysed by aspartate aminotransferase: Geob_1822.
Links 2-Oxoglutarate + L-Tyrosine and L-Glutamate + 3-(4-Hydroxyphenyl)pyruvate. L-Tyrosine + 2-Oxoglutarate <=> 3-(4-Hydroxyphenyl)pyruvate + L-Glutamate (R00734, EC 2.6.1.1). Catalysed by aspartate aminotransferase: Geob_1822.
2-Oxoglutarate => Succinyl-CoA. 2 Reduced ferredoxin + Succinyl-CoA + CO2 + 2 H+ <=> 2 Oxidized ferredoxin + 2-Oxoglutarate + CoA (R01197, EC 1.2.7.11, 1.2.7.3). Catalysed by 2-oxoglutarate/2-oxoacid ferredoxin oxidoreductase subunit alpha: korA, vorA; 2-oxoglutarate/2-oxoacid ferredoxin oxidoreductase subunit beta: korB, vorB; 2-oxoglutarate ferredoxin oxidoreductase subunit delta: korD (Geob_2665), vorD (Geob_3006); 2-oxoglutarate ferredoxin oxidoreductase subunit gamma: korC (Geob_2668), vorC (Geob_3003).
2-Oxoglutarate => Succinyl-CoA. 2-Oxoglutarate + CoA + NAD+ <=> Succinyl-CoA + CO2 + NADH + H+ (R08549, EC 1.2.1.105). Catalysed by 2-oxoglutarate dehydrogenase E1 component: sucA (Geob_1948); dihydrolipoyl dehydrogenase: lpdA-1; 2-oxoglutarate dehydrogenase E2 component (dihydrolipoamide succinyltransferase): sucB (Geob_1949).
2-Oxoadipate => Glutaryl-CoA. 2-Oxoadipate + CoA + NAD+ <=> Glutaryl-CoA + CO2 + NADH + H+ (R01933, EC 1.2.1.-). Catalysed by dihydrolipoyl dehydrogenase: lpdA-1; 2-oxoglutarate dehydrogenase E2 component (dihydrolipoamide succinyltransferase): sucB.
3-Methyl-2-oxobutanoic acid => 2-Methylpropanoyl-CoA. 3-Methyl-2-oxobutanoic acid + CoA + NAD+ <=> 2-Methylpropanoyl-CoA + CO2 + NADH + H+ (R01210, EC 1.2.1.25). Catalysed by dihydrolipoyl dehydrogenase: lpdA-1.
2-Oxobutanoate <=> (S)-2-Aminobutanoate. (S)-2-Aminobutanoate + 2-Oxoglutarate <=> 2-Oxobutanoate + L-Glutamate (R10991, EC 2.6.1.42). Catalysed by branched-chain amino acid aminotransferase: ilvE.
(S)-3-Methyl-2-oxopentanoic acid => (S)-2-Methylbutanoyl-CoA. (S)-3-Methyl-2-oxopentanoic acid + CoA + NAD+ <=> (S)-2-Methylbutanoyl-CoA + CO2 + NADH + H+ (R03171, EC 1.2.1.25). Catalysed by dihydrolipoyl dehydrogenase: lpdA-1.
Oxaloacetate <=> L-Aspartate. L-Aspartate + 2-Oxoglutarate <=> Oxaloacetate + L-Glutamate (R00355, EC 2.6.1.1). Catalysed by aspartate aminotransferase: Geob_1822.
alpha-Isopropylmalate => (2R,3S)-3-Isopropylmalate. (2R,3S)-3-Isopropylmalate <=> alpha-Isopropylmalate (R10170, EC 4.2.1.33). Catalysed by 3-isopropylmalate/(R)-2-methylmalate dehydratase large subunit: leuC; 3-isopropylmalate/(R)-2-methylmalate dehydratase small subunit: leuD.
(2R,3S)-3-Isopropylmalate => 4-Methyl-2-oxopentanoate. (2R,3S)-3-Isopropylmalate + NAD+ <=> 4-Methyl-2-oxopentanoate + CO2 + NADH + H+ (R10052, EC 1.1.1.85). Catalysed by 3-isopropylmalate dehydrogenase: leuB.
4-Methyl-2-oxopentanoate <=> L-Leucine. L-Leucine + 2-Oxoglutarate <=> 4-Methyl-2-oxopentanoate + L-Glutamate (R01090, EC 2.6.1.42). Catalysed by branched-chain amino acid aminotransferase: ilvE.
4-Methyl-2-oxopentanoate => 3-Methylbutanoyl-CoA. 4-Methyl-2-oxopentanoate + CoA + NAD+ <=> 3-Methylbutanoyl-CoA + CO2 + NADH + H+ (R01651, EC 1.2.1.25). Catalysed by dihydrolipoyl dehydrogenase: lpdA-1.
2-(2'-Methylthio)ethylmalic acid <=> 3-(2'-Methylthio)ethylmalic acid (R08620, EC 4.2.1.170). Catalysed by 3-isopropylmalate/(R)-2-methylmalate dehydratase large subunit: leuC.
Links 2-Oxo-5-methylthiopentanoic acid and Homomethionine. 2-Oxo-5-methylthiopentanoic acid + L-Amino acid <=> Homomethionine + 2-Oxo acid (R08622, EC 2.6.1.-). Catalysed by branched-chain amino acid aminotransferase: ilvE.
2-(3'-Methylthio)propylmalic acid <=> 3-(3'-Methylthio)propylmalic acid (R08624, EC 4.2.1.170). Catalysed by 3-isopropylmalate/(R)-2-methylmalate dehydratase large subunit: leuC.
Links 2-Oxo-6-methylthiohexanoic acid and Dihomomethionine. 2-Oxo-6-methylthiohexanoic acid + L-Amino acid <=> Dihomomethionine + 2-Oxo acid (R08626, EC 2.6.1.-). Catalysed by branched-chain amino acid aminotransferase: ilvE.
2-(4'-Methylthio)butylmalic acid <=> 3-(4'-Methylthio)butylmalic acid (R08628, EC 4.2.1.170). Catalysed by 3-isopropylmalate/(R)-2-methylmalate dehydratase large subunit: leuC.
2-(5'-Methylthio)pentylmalic acid <=> 3-(5'-Methylthio)pentylmalic acid (R08634, EC 4.2.1.170). Catalysed by 3-isopropylmalate/(R)-2-methylmalate dehydratase large subunit: leuC.
2-(6'-Methylthio)hexylmalic acid <=> 3-(6'-Methylthio)hexylmalic acid (R08641, EC 4.2.1.170). Catalysed by 3-isopropylmalate/(R)-2-methylmalate dehydratase large subunit: leuC.
2-(7'-Methylthio)heptylmalic acid <=> 3-(7'-Methylthio)heptylmalic acid (R08645, EC 4.2.1.170). Catalysed by 3-isopropylmalate/(R)-2-methylmalate dehydratase large subunit: leuC.

Modules complete in this genome
Valine/isoleucine biosynthesis, pyruvate => valine / 2-oxobutanoate => isoleucine (M00019)
Ornithine biosynthesis, glutamate => ornithine (M00028)
Citrate cycle, first carbon oxidation, oxaloacetate => 2-oxoglutarate (M00010)
Citrate cycle, second carbon oxidation, 2-oxoglutarate => oxaloacetate (M00011)
Leucine biosynthesis, 2-oxoisovalerate => 2-oxoisocaproate (M00432)
Pyruvate oxidation, pyruvate => acetyl-CoA (M00307)

Related pathways
Citrate cycle (TCA cycle); Arginine biosynthesis; Alanine, aspartate and glutamate metabolism; Glycine, serine and threonine metabolism; Cysteine and methionine metabolism; Valine, leucine and isoleucine biosynthesis; Lysine biosynthesis; Lysine degradation; Pyruvate metabolism; Propanoate metabolism; Methane metabolism
